filtered-Reactions.tbl (DriesClose/Validation-PaRMMoSaHN): xanthine and xanthosine salvage
Organism: an organism or community that the file does not name
13 reactions and 6 genes.

- Phosphate + Adenosine <-> Adenine + Ribose 1-phosphate in the cytosol. Adenosine:phosphate alpha-D-ribosyltransferase (EC 2.4.2.1), encoded by EABAIN_05330.
- Phosphate + Deoxyadenosine <-> Adenine + deoxyribose-1-phosphate in the cytosol. Deoxyadenosine:orthophosphate ribosyltransferase (EC 2.4.2.1), encoded by EABAIN_05330.
- Phosphate + Deoxyguanosine <-> Guanine + deoxyribose-1-phosphate in the cytosol. Deoxyguanosine:orthophosphate ribosyltransferase (EC 2.4.2.2, 2.4.2.4), encoded by EABAIN_05330 or EABAIN_07435.
- PRPP + Guanine -> PPi + H+ + GMP in the cytosol. GMP:diphosphate 5-phospho-alpha-D-ribosyltransferase (EC 2.4.2.7), encoded by EABAIN_00100 or EABAIN_03250 or EABAIN_06105 or EABAIN_07840.
- Phosphate + Guanosine <-> Ribose 1-phosphate + Guanine in the cytosol. guanosine:phosphate alpha-D-ribosyltransferase (EC 2.4.2.1), encoded by EABAIN_05330.
- Phosphate + Inosine <-> Ribose 1-phosphate + HYXN in the cytosol. inosine:phosphate alpha-D-ribosyltransferase (EC 2.4.2.1), encoded by EABAIN_05330.
- Phosphate + Deoxyinosine <-> HYXN + deoxyribose-1-phosphate in the cytosol. Deoxyinosine:orthophosphate ribosyltransferase (EC 2.4.2.2, 2.4.2.4), encoded by EABAIN_05330 or EABAIN_07435.
- Phosphate + Deoxyuridine <-> Uracil + deoxyribose-1-phosphate in the cytosol. deoxyuridine:orthophosphate 2-deoxy-D-ribosyltransferase (EC 2.4.2.2, 2.4.2.4), encoded by EABAIN_05330 or EABAIN_07435.
- Phosphate + Nebularine <-> Ribose 1-phosphate + Purine in the cytosol. purine-nucleoside:phosphate ribosyltransferase (EC 2.4.2.1), encoded by EABAIN_05330.
- Phosphate + N-Ribosylnicotinamide -> H+ + Ribose 1-phosphate + Nicotinamide in the cytosol. N-Ribosylnicotinamide:orthophosphate ribosyltransferase (EC 2.4.2.1), encoded by EABAIN_05330.
- Phosphate + Nicotinate D-ribonucleoside -> H+ + Ribose 1-phosphate + Niacin in the cytosol. Nicotinate D-ribonucleoside:orthophosphate ribosyltransferase (EC 2.4.2.1), encoded by EABAIN_05330.
- Phosphate + Xanthosine -> Ribose 1-phosphate + XAN in the cytosol. Xanthosine:orthophosphate ribosyltransferase (EC 2.4.2.1), encoded by EABAIN_05330.
- PRPP + XAN -> PPi + H+ + XMP in the cytosol. XMP:pyrophosphate phosphoribosyltransferase (EC 2.4.2.22), encoded by EABAIN_00100 or EABAIN_06105 or EABAIN_07840.

Genes: EABAIN_00100, EABAIN_03250, EABAIN_06105, EABAIN_07840, EABAIN_05330, EABAIN_07435